Stickland Reaction in an organism or community that the file does not name
Subsystem of SRR9206206.asm1 (Gibbons-Lab/2021_microbiome_course_data), a genome-scale metabolic model of an organism or community that the file does not name. It holds 3 reactions and 2 genes.
The model file names no subsystems; reactions are grouped by the subsystem or pathway that their identifiers have in BiGG, VMH, KEGG or MetaCyc, so a group may be only a fragment of its pathway.

- (S)-3-Methyl-2-oxopentanoate + L-Glutamate <-> 2-Oxoglutarate + L-Isoleucine in the cytosol. Branched-chain-amino-acid transaminase, encoded by k141_1203_21.
- (S)-3-Methyl-2-oxopentanoate + CoA + 4 H+ + NAD+ -> CO2 + 2-methylbutanoyl-CoA + NADH in the cytosol. OIVD2E, no gene assigned.
- 3-Methyl-2-oxobutanoate + CoA + Oxidized ferredoxin -> CO2 + Reduced ferredoxin + H+ + Isobutyryl-CoA in the cytosol. VOR2bE, encoded by k141_954_49.

Genes: k141_1203_21, k141_954_49